SRR9220580.asm1 (Gibbons-Lab/2021_microbiome_course_data): Aromatic Compounds Degradation, Nicotinic acid pathway
Organism: an organism or community that the file does not name
6 reactions and 2 genes.
The model file names no subsystems; reactions are grouped by the subsystem or pathway that their identifiers have in BiGG, VMH, KEGG or MetaCyc, so a group may be only a fragment of its pathway.

1. Nicotinic acid 6 Hydroxylase
   Nicotinate + 0.5 O2 => 6-Hydroxynicotinate  (cytosol)
   Genes: k141_273_202 and k141_273_204

2. 6 hydroxynicotinic acid monooxygenase, EC 1.14.13.114
   6-Hydroxynicotinate + 2 H+ + NADH + O2 => CO2 + 2,5-Dihydroxypyridine + H2O + NAD+  (cytosol)

3. 2 5 dihydroxypyridine dioxygenase, EC 1.13.11.9
   2,5-Dihydroxypyridine + O2 => H+ + N-Formyl maleamic acid  (cytosol)

4. N Formyl maleate deformylase, EC 3.5.1.106
   H2O + N-Formyl maleamic acid => Formate + H+ + Maleamate  (cytosol)

5. Pyrazinamidase, EC 3.5.1.107
   H2O + Maleamate => Maleate + Ammonium  (cytosol)

6. Maleate cis trans isomerase, EC 5.2.1.1
   Maleate <=> Fumarate  (cytosol)